adenosine nucleotides degradation II in an organism that the file does not name
Subsystem of halo_metacycmodel_50 (Halo-GEM), a genome-scale metabolic model of an organism that the file does not name. It holds 3 reactions and 3 genes.

reaction | equation | compartment | EC | gene rule | PMID
AMP-DEPHOSPHORYLATION-RXN: AMP phosphatase;AMP 5'-nucleotidase;AMP phosphohydrolase;5'-AMP nucleotidase | AMP + H2O -> adenosine + phosphate | system | 3.1.3.5 | g2184 | -
ADENODEAMIN-RXN: adenosine deaminase | adenosine + H+ + H2O -> ammonium + inosine | system | 3.5.4.4 | g3710 | -
INOPHOSPHOR-RXN: inosine phosphorylase | inosine + phosphate <-> hypoxanthine + alpha-D-ribose-1-phosphate | system | 2.4.2.1 | g2888 | 11337031

Genes: g2888, g2184, g3710